Phenylalanine metabolism in Thermobacillus composti (strain DSM 18247 / JCM 13945 / KWC4)
Subsystem of Path2Models BMID000000142404, a genome-scale metabolic model of Thermobacillus composti (strain DSM 18247 / JCM 13945 / KWC4). It holds 10 reactions and 7 genes.
The model assigns no subsystems; reactions are grouped by the KEGG pathway of their KEGG reaction, so a group may be only a fragment of its pathway. Arrows are two-way because the pipeline did not curate directions.

1. Phenylacetate:CoA ligase (MNXR4073_i), EC 6.2.1.-, 6.2.1.30
   diphosphate(3-) + AMP + phenylacetyl-CoA(4-) ⇌ CoA + ATP + phenylacetate  (intracellular)
   Genes: Theco_2588

2. L-Phenylalanine:2-oxoglutarate aminotransferase (MNXR32168_i), EC 2.6.1.1, 2.6.1.24, 2.6.1.42, 2.6.1.5, 2.6.1.57, 2.6.1.58, 2.6.1.60, 2.6.1.7, 2.6.1.9
   2-oxoglutarate + L-phenylalanine ⇌ keto-phenylpyruvate + L-glutamate  (intracellular)
   Genes: Theco_1839

3. L-phenylalanine:NAD+ oxidoreductase (deaminating) (MNXR7121_i), EC 1.4.1.20, 1.4.1.9
   H2O + NAD(+) + L-phenylalanine ⇌ H(+) + NADH(2-) + NH4(+) + keto-phenylpyruvate  (intracellular)
   Genes: Theco_1839

4. (S)-3-hydroxyacyl-CoA:NAD+ oxidoreductase (MNXR60328_i), EC 1.1.1.157, 1.1.1.35
   H(+) + NADH(2-) + 3-oxoadipyl-CoA(5-) ⇌ 3-hydroxyadipyl-CoA + NAD(+)  (intracellular)
   Genes: Theco_1807

5. acetaldehyde:NAD+ oxidoreductase (CoA-acetylating) (MNXR353_i), EC 1.2.1.10
   H(+) + NADH(2-) + acetyl-CoA(4-) ⇌ CoA + acetaldehyde + NAD(+)  (intracellular)
   Genes: Theco_3713

6. 4-hydroxy-2-oxopentanoate pyruvate-lyase (acetaldehyde-forming) (MNXR2997_i), EC 4.1.3.39
   pyruvate + acetaldehyde ⇌ 4-hydroxy-2-oxopentanoate  (intracellular)
   Genes: Theco_1039

7. L-Phenylalanine:oxygen oxidoreductase (deaminating) (MNXR10200_i), EC 1.4.3.2
   H2O + dioxygen + L-phenylalanine ⇌ NH4(+) + keto-phenylpyruvate + hydrogen peroxide  (intracellular)
   Genes: Theco_1839

8. L-phenylalanine:pyruvate aminotransferase (MNXR8072_i), EC 2.6.1.58
   pyruvate + L-phenylalanine ⇌ keto-phenylpyruvate + L-alanine zwitterion  (intracellular)
   Genes: Theco_1839

9. N-Benzoylglycine amidohydrolase (MNXR3787_i), EC 3.5.1.32
   benzoate + glycine ⇌ N-benzoylglycine + H2O  (intracellular)
   Genes: Theco_1238

10. L-Phenylalanine:oxygen 2-oxidoreductase (decarboxylating) (MNXR59176_i), EC 1.11.1.21, 1.11.1.7
   dioxygen + L-phenylalanine ⇌ CO(2) + 2-phenylacetamide  (intracellular)
   Genes: Theco_1050